# Cardiolipin Biosynthesis CL(i-14:0/i-22:0/23:0/23:0) (PW619480)

Organism: Bos taurus
Category: Metabolic
Propagated by homology from PW515897

## Description
Cardiolipin (CL) is an important component of the inner mitochondrial membrane where it constitutes about 20% of the total lipid composition. It is essential for the optimal function of numerous enzymes that are involved in mitochondrial energy metabolism (Wikipedia). Cardiolipin biosynthesis occurs mainly in the mitochondria, but there also exists an alternative synthesis route for CDP-diacylglycerol that takes place in the endoplasmic reticulum. This second route may supplement this pathway. All membrane-localized enzymes are coloured dark green in the image. First, dihydroxyacetone phosphate (or glycerone phosphate) from glycolysis is used by the cytosolic enzyme glycerol-3-phosphate dehydrogenase [NAD(+)] to synthesize sn-glycerol 3-phosphate. Second, the mitochondrial outer membrane enzyme glycerol-3-phosphate acyltransferase esterifies an acyl-group to the sn-1 position of sn-glycerol 3-phosphate to form 1-acyl-sn-glycerol 3-phosphate (lysophosphatidic acid or LPA). Third, the enzyme 1-acyl-sn-glycerol-3-phosphate acyltransferase converts LPA into phosphatidic acid (PA or 1,2-diacyl-sn-glycerol 3-phosphate) by esterifying an acyl-group to the sn-2 position of the glycerol backbone. PA is then transferred to the inner mitochondrial membrane to continue cardiolipin synthesis. Fourth, magnesium-dependent phosphatidate cytidylyltransferase catalyzes the conversion of PA into CDP-diacylglycerol. Fifth, CDP-diacylglycerol--glycerol-3-phosphate 3-phosphatidyltransferase synthesizes phosphatidylglycerophosphate (PGP). Sixth, phosphatidylglycerophosphatase and protein-tyrosine phosphatase dephosphorylates PGP to form phosphatidylglycerol (PG). Last, cardiolipin synthase catalyzes the synthesis of cardiolipin by transferring a phosphatidyl group from a second CDP-diacylglycerol to PG. It requires a divalent metal cation cofactor.

## Reactions among these elements
1. Dihydroxyacetone phosphate + NADH => Glycerol 3-phosphate + NAD; enzyme: Glycerol-3-phosphate dehydrogenase [NAD(+)], cytoplasmic (GPD1)
2. Isotetradecanoyl-CoA + Glycerol 3-phosphate => Coenzyme A + LysoPA(i-14:0/0:0); enzyme: Glycerol-3-phosphate acyltransferase

## Proteins
Glycerol-3-phosphate dehydrogenase [NAD(+)], cytoplasmic (GPD1, Q5EA88); Glycerol-3-phosphate dehydrogenase [NAD(+)], cytoplasmic (GPD1, Q2HJE6); Phosphatidate cytidylyltransferase 2 (CDS2, A0JNC1); CDP-diacylglycerol--glycerol-3-phosphate 3-phosphatidyltransferase, mitochondrial (PGS1, Q2KJ28); Glycerol-3-phosphate acyltransferase; 1-Acyl-sn-glycerol-3-phosphate acyltransferase epsilon; Phosphatidylglycerophosphatase and protein-tyrosine phosphatase 1; Cardiolipin synthase

## Genes in the diagram
GPAM, AGPAT4, PTPMT1, CRLS1

## Metabolites
CDP-DG(i-14:0/i-22:0); Coenzyme A; Cytidine monophosphate; Cytidine triphosphate; Dihydroxyacetone phosphate; Glycerol 3-phosphate; Hydrogen Ion; Isodocosanoyl-CoA; Isotetradecanoyl-CoA; LysoPA(i-14:0/0:0); NAD; NADH; PG(16:0/16:0); Phosphate; Pyrophosphate; Water